Alanine, aspartate and glutamate metabolism in Staphylococcus aureus (strain Newman)
Subsystem of Path2Models BMID000000141319, a genome-scale metabolic model of Staphylococcus aureus (strain Newman). It holds 26 reactions and 22 genes.
The model assigns no subsystems; reactions are grouped by the KEGG pathway of their KEGG reaction, so a group may be only a fragment of its pathway. Arrows are two-way because the pipeline did not curate directions.

1. 5-phosphoribosylamine:diphosphate phospho-alpha-D-ribosyltransferase (glutamate-amidating), EC 2.4.2.14
   H2O + L-glutamine zwitterion + 5-phosphoribosyl diphosphate <-> diphosphate(3-) + 5-phosphonato-D-ribosylaminium(1-) + L-glutamate  (intracellular)
   Genes: NWMN_0938

2. hydrogen-carbonate:L-glutamine amido-ligase (ADP-forming, carbamate-phosphorylating), EC 6.3.5.5
   H2O + 2 ATP + L-glutamine zwitterion + bicarbonate <-> 2 H(+) + carbamoyl phosphate(2-) + 2 ADP + L-glutamate + phosphate  (intracellular)
   Genes: NWMN_1113 or NWMN_1114

3. carbamoyl-phosphate:L-aspartate carbamoyltransferase, EC 2.1.3.2
   H(+) + N-carbamoyl-L-aspartate(2-) + phosphate <-> carbamoyl phosphate(2-) + L-aspartate(1-)  (intracellular)
   Genes: NWMN_1111

4. IMP:L-aspartate ligase (GDP-forming), EC 6.3.4.4
   H(+) + IMP(2-) + L-aspartate(1-) + GTP <-> 2 H(+) + GDP(2-) + N(6)-(1,2-dicarboxylatoethyl)-AMP(4-) + phosphate  (intracellular)
   Genes: NWMN_0016

5. N6-(1,2-dicarboxyethyl)AMP AMP-lyase (fumarate-forming), EC 4.3.2.2
   AMP + fumarate(2-) <-> N(6)-(1,2-dicarboxylatoethyl)-AMP(4-)  (intracellular)
   Genes: NWMN_1846

6. L-Asparagine amidohydrolase, EC 3.5.1.1, 3.5.1.38, 3.5.5.4
   NH4(+) + L-aspartate(1-) <-> L-asparagine zwitterion + H2O  (intracellular)
   Genes: NWMN_1387

7. L-aspartate:ammonia ligase (AMP-forming), EC 6.3.1.1, 6.3.5.4
   H(+) + diphosphate(3-) + AMP + L-asparagine zwitterion <-> NH4(+) + ATP + L-aspartate(1-)  (intracellular)
   Genes: NWMN_1387

8. L-Citrulline:L-aspartate ligase (AMP-forming), EC 6.3.4.5
   H(+) + diphosphate(3-) + AMP + (N(omega)-L-arginino)succinate(1-) <-> L-citrulline zwitterion + ATP + L-aspartate(1-)  (intracellular)
   Genes: NWMN_0832

9. L-aspartate:L-glutamine amido-ligase (AMP-forming), EC 6.3.5.4
   H2O + ATP + L-glutamine zwitterion + L-aspartate(1-) <-> H(+) + diphosphate(3-) + AMP + L-asparagine zwitterion + L-glutamate  (intracellular)
   Genes: NWMN_1387 or NWMN_0436 or NWMN_0437

10. L-Glutamate:NADP+ oxidoreductase (transaminating), EC 1.4.1.13
   H(+) + 2-oxoglutarate + L-glutamine zwitterion + NADPH <-> NADP(+) + 2 L-glutamate  (intracellular)
   Genes: NWMN_0436 or NWMN_0437 or NWMN_0828

11. L-glutamate:NAD+ oxidoreductase (transaminating), EC 1.4.1.14
   H(+) + NADH(2-) + 2-oxoglutarate + L-glutamine zwitterion <-> NAD(+) + 2 L-glutamate  (intracellular)
   Genes: NWMN_0436 or NWMN_0437 or NWMN_0828

12. L-glutamate:NAD+ oxidoreductase (deaminating), EC 1.4.1.2, 1.4.1.3, 1.4.1.4
   H2O + NAD(+) + L-glutamate <-> H(+) + NADH(2-) + NH4(+) + 2-oxoglutarate  (intracellular)
   Genes: NWMN_0828 or NWMN_0436 or NWMN_0437

13. 4-aminobutanoate:2-oxoglutarate aminotransferase, EC 2.6.1.19
   4-oxobutanoate + L-glutamate <-> 4-aminobutanoate + 2-oxoglutarate  (intracellular)
   Genes: NWMN_2501

14. 4-aminobutyrate transaminase (pyruvate dependent), EC 2.6.1.-, 2.6.1.96
   4-oxobutanoate + L-alanine zwitterion <-> 4-aminobutanoate + pyruvate  (intracellular)
   Genes: NWMN_2501

15. L-Alanine:NAD+ oxidoreductase (deaminating), EC 1.4.1.1
   H2O + L-alanine zwitterion + NAD(+) <-> H(+) + NADH(2-) + NH4(+) + pyruvate  (intracellular)
   Genes: NWMN_1349 or NWMN_1603

16. (S)-1-pyrroline-5-carboxylate:NAD+ oxidoreductase, EC 1.5.1.-, 1.5.1.12
   2 H2O + (S)-1-pyrroline-5-carboxylate + NAD(+) <-> H(+) + NADH(2-) + L-glutamate  (intracellular)
   Genes: NWMN_2454

17. L-Glutamate:ammonia ligase (ADP-forming), EC 6.3.1.2
   H(+) + L-glutamine zwitterion + ADP + phosphate <-> NH4(+) + ATP + L-glutamate  (intracellular)
   Genes: NWMN_1217

18. (S)-1-pyrroline-5-carboxylate:NADP+ oxidoreductase, EC 1.5.1.12
   2 H2O + (S)-1-pyrroline-5-carboxylate + NADP(+) <-> H(+) + NADPH + L-glutamate  (intracellular)
   Genes: NWMN_2454

19. L-glutamine:D-fructose-6-phosphate isomerase (deaminating), EC 2.6.1.16
   L-glutamine zwitterion + beta-D-fructofuranose 6-phosphate(2-) <-> 2-ammonio-2-deoxy-D-glucopyranose 6-phosphate(1-) + L-glutamate  (intracellular)
   Genes: NWMN_2056 or NWMN_0532 or NWMN_2101

20. L-Glutamine amidohydrolase, EC 1.4.1.13, 1.4.7.1, 3.5.1.2, 3.5.1.38, 4.3.3.6, 6.3.5.4, 6.3.5.5
   H2O + L-glutamine zwitterion <-> NH4(+) + L-glutamate  (intracellular)
   Genes: NWMN_1217

21. L-Glutamate:NADP+ oxidoreductase (deaminating), EC 1.4.1.13, 1.4.1.2, 1.4.1.3, 1.4.1.4
   H2O + NADP(+) + L-glutamate <-> H(+) + NH4(+) + 2-oxoglutarate + NADPH  (intracellular)
   Genes: NWMN_0436 or NWMN_0437 or NWMN_0828

22. L-Alanine:2-oxoglutarate aminotransferase, EC 2.6.1.2
   pyruvate + L-glutamate <-> 2-oxoglutarate + L-alanine zwitterion  (intracellular)
   Genes: NWMN_1349 or NWMN_1603

23. L-Alanine:glyoxylate aminotransferase, EC 2.6.1.44
   pyruvate + glycine <-> L-alanine zwitterion + glyoxylate  (intracellular)
   Genes: NWMN_1349 or NWMN_1603

24. L-alanine:oxaloacetate aminotransferase, EC 2.6.1.12
   pyruvate + L-aspartate(1-) <-> L-alanine zwitterion + oxaloacetate  (intracellular)
   Genes: NWMN_1349 or NWMN_1603

25. Carbon-dioxide:ammonia ligase (ADP-forming,carbamate-phosphorylating), EC 6.3.4.16
   3 H(+) + carbamoyl phosphate(2-) + 2 ADP + phosphate <-> CO(2) + NH4(+) + H2O + 2 ATP  (intracellular)
   Genes: NWMN_1079 or NWMN_2531

26. 2-(Nomega-L-arginino)succinate arginine-lyase (fumarate-forming), EC 4.3.2.1
   L-argininium(1+) + fumarate(2-) <-> (N(omega)-L-arginino)succinate(1-)  (intracellular)
   Genes: NWMN_0831

Genes: NWMN_0938, NWMN_1846, NWMN_0016, NWMN_1113, NWMN_1114, NWMN_1111, NWMN_1387, NWMN_0832, NWMN_0831, NWMN_1349, NWMN_1603, NWMN_0436, NWMN_0437, NWMN_0828, NWMN_2501, NWMN_1217, NWMN_2454, NWMN_2056, NWMN_0532, NWMN_2101, NWMN_1079, NWMN_2531